One subsystem of AGORA2 Enterococcus faecalis B1249, a genome-scale metabolic model of Enterococcus faecalis B1249, version 2.01: 14 reactions and 7 genes.

- 2-methylbutanoyl-CoA(4-) + dihydrolipoamide <-> S-(2-Methylbutanoyl)-dihydrolipoamide + CoA in the cytosol. (S)-2-methylbutanoyl-CoA:enzyme N6-(dihydrolipoyl)lysine S-(2-methylbutanoyl)transferase (EC 2.3.1.168), encoded by SO3_RS14370.
- dihydrolipoamide + Isovaleryl-CoA <-> S-(2-Methylbutanoyl)-dihydrolipoamide + CoA in the cytosol. 3-methylbutanoyl-CoA:enzyme N6-(dihydrolipoyl)lysine (EC 2.3.1.168), encoded by SO3_RS14370.
- 2-Methyl-1-hydroxybutyl-TPP + lipoamide <-> S-(2-Methylbutanoyl)-dihydrolipoamide + Thiamine diphosphate in the cytosol. LPAMMBT2 (EC 1.2.4.4), encoded by SO3_RS14375 and SO3_RS14380.
- 3-methyl-2-oxobutanoate + H+ + Thiamine diphosphate -> 2-Methyl-1-hydroxypropyl-TPP + CO2 in the cytosol. Branched-chain alpha-keto acid dehydrogenase, E1 component, beta subunit (EC 1.2.4.4), encoded by SO3_RS14375 and SO3_RS14380.
- 2-Methyl-1-hydroxypropyl-TPP + lipoamide <-> S-(2-Methylpropanoyl)-dihydrolipoamide + Thiamine diphosphate in the cytosol. LPAMMPT (EC 1.2.4.4), encoded by SO3_RS14380 and SO3_RS14375.
- dihydrolipoamide + isobutyryl-CoA(4-) <-> S-(2-Methylpropanoyl)-dihydrolipoamide + CoA in the cytosol. 2-methylpropanoyl-coa[c]:enzyme N6-(dihydrolipoyl)lysine (EC 2.3.1.168), encoded by SO3_RS14370.
- 3-methyl-2-oxopentanoate + H+ + Thiamine diphosphate -> 2-Methyl-1-hydroxybutyl-TPP + CO2 in the cytosol. 3 methyl 2 oxopentanoate decarboxylase (EC 1.2.4.4), encoded by SO3_RS14375 and SO3_RS14380.
- 4-methyl-2-oxopentanoate + H+ + Thiamine diphosphate -> 3-Methyl-1-hydroxybutyl-TPP + CO2 in the cytosol. 4-methyl-2-oxopentanoate decarboxylase (EC 1.2.4.4), encoded by SO3_RS14380 and SO3_RS14375.
- 3-Methyl-1-hydroxybutyl-TPP + lipoamide <-> S-(3-Methylbutanoyl)-dihydrolipoamide + Thiamine diphosphate in the cytosol. LPAMMBT (EC 1.2.4.4), encoded by SO3_RS14380 and SO3_RS14375.
- H+ + Pyruvate + Thiamine diphosphate -> CO2 + Hydroxy ethyl Thiamin diphosphate in the cytosol. pyruvatethiamin diphosphate acetaldehydetransferase (EC 2.2.1.6), encoded by SO3_RS12230 or (SO3_RS12920 and SO3_RS12925).
- S-Acetyldihydrolipoamide + Thiamine diphosphate -> Hydroxy ethyl Thiamin diphosphate + lipoamide in the cytosol. Lipoamide synthase (EC 1.2.4.1), encoded by SO3_RS12925 and SO3_RS12920.
- 2-Oxoglutarate + L-isoleucine <-> 3-methyl-2-oxopentanoate + L-glutamate in the cytosol. Isoleucine Transaminase (EC 2.6.1.42), encoded by 1157380.3.2035_18.peg.
- 2-Oxoglutarate + L-leucine <-> 4-methyl-2-oxopentanoate + L-glutamate in the cytosol. Leucine Transaminase (EC 2.6.1.42, 2.6.1.6, 2.6.1.67), encoded by 1157380.3.2035_18.peg.
- 2-Oxoglutarate + L-valine <-> 3-methyl-2-oxobutanoate + L-glutamate in the cytosol. Valine Transaminase (EC 2.6.1.42, 2.6.1.6), encoded by 1157380.3.2035_18.peg.

Genes: SO3_RS14370, SO3_RS14375, SO3_RS14380, SO3_RS12230, SO3_RS12920, SO3_RS12925, 1157380.3.2035_18.peg

Subsystem: Valine, leucine, and isoleucine metabolism